One subsystem of 1167_or_mb1_mdr_rdr_dp_mb2_lib_bz_fix (JorgeAEP/JorgeEspejel_MasterThesis), a genome-scale metabolic model of an organism or community that the file does not name: 3 reactions.
The model file names no subsystems; reactions are grouped by the subsystem or pathway that their identifiers have in BiGG, VMH, KEGG or MetaCyc, so a group may be only a fragment of its pathway.

- Acetamide [extracellular space] => Acetamide [cytosol]. Acetamide transport, extracellular, no gene assigned.
- Biotin [cytosol] <=> Biotin [extracellular space]. Release of biotin across the basolatral membrane, no gene assigned.
- 2,3-Dihydroxybenzoate [cytosol] + H+ [cytosol] => 2,3-dihydroxybenzoate [extracellular space]. DH23t, no gene assigned.

Subsystem: Transport of unknown mechanism